GCA_010669225.1 (dienerlab/2026_strain_course): L-lysine degradation I
Organism: an organism or community that the file does not name
4 reactions and 3 genes.

- H+ + L-Lysine -> CO2 + Cadaverine in the cytosol. L-lysine carboxy-lyase (cadaverine-forming) (EC 4.1.1.18), encoded by CP048627_1_479.
- 2-Oxoglutarate + Putrescine -> L-Glutamate + 4-Aminobutanal in the cytosol. putrescine:2-oxoglutarate aminotransferase (EC 2.6.1.82), encoded by CP048627_1_343.
- 2-Oxoglutarate + 5-Aminopentanoate <-> L-Glutamate + 5-Oxopentanoate in the cytosol. 5-Aminopentanoate:2-oxoglutarate aminotransferase (EC 2.6.1.48), encoded by CP048627_1_1276.
- 4-Aminobutanal <-> H2O + 1-Pyrroline in the cytosol. rxn05118 (EC 2.6.1.82), encoded by CP048627_1_343.

Genes: CP048627_1_479, CP048627_1_343, CP048627_1_1276